GCA_000012845.1 (dienerlab/2026_strain_course): ppGpp biosynthesis
Organism: an organism or community that the file does not name
16 reactions and 3 genes.

1. ATP:2'-deoxy-5-hydroxymethylcytidine-5'-diphosphate phosphotransferase (rxn00107_c0), EC 2.7.4.6
   ATP + 2'-Deoxy-5-hydroxymethylcytidine-5'-diphosphate ⇌ ADP + 2'-Deoxy-5-hydroxymethylcytidine-5'-triphosphate  (cytosol)
   Genes: CP000140_1_1603
   KEGG R00139; MetaNetX MNXR106405

2. ATP:UDP phosphotransferase (rxn00117_c0), EC 2.7.4.6
   ATP + UDP ⇌ ADP + UTP  (cytosol)
   Genes: CP000140_1_1603
   KEGG R00156; MetaNetX MNXR101935

3. ATP:GDP phosphotransferase (rxn00237_c0), EC 2.7.4.6
   ATP + GDP ⇌ ADP + GTP  (cytosol)
   Genes: CP000140_1_1603
   KEGG R00330; MetaNetX MNXR96119

4. ATP:nucleoside-diphosphate phosphotransferase (rxn00238_c0), EC 2.7.4.6
   ATP + NDP ⇌ ADP + NTP  (cytosol)
   Genes: CP000140_1_1603
   KEGG R00331; MetaNetX MNXR106478

5. ATP:GTP 3'-diphosphotransferase (rxn00303_c0), EC 2.7.6.5
   ATP + GTP → 2 H+ + AMP + Guanosine 5'-triphosphate,3'-diphosphate  (cytosol)
   Genes: CP000140_1_2081 or CP000140_1_2577
   KEGG R00429; MetaNetX MNXR100457

6. Guanosine 3'-diphosphate 5'-triphosphate 5'-phosphohydrolase (rxn02449_c0), EC 3.6.1.40
   H2O + Guanosine 5'-triphosphate,3'-diphosphate → H+ + Phosphate + Guanosine 3',5'-bis(diphosphate)  (cytosol)
   KEGG R03409; MetaNetX MNXR100099

7. guanosine-3',5'-bis(diphosphate) 3'-diphosphohydrolase (rxn00242_c0), EC 3.1.7.2
   H2O + Guanosine 3',5'-bis(diphosphate) → PPi + GDP  (cytosol)
   Genes: CP000140_1_2081 or CP000140_1_2577
   KEGG R00336; MetaNetX MNXR103109

8. ATP:CDP phosphotransferase (rxn00409_c0), EC 2.7.4.6
   ATP + CDP ⇌ ADP + CTP  (cytosol)
   Genes: CP000140_1_1603
   KEGG R00570; MetaNetX MNXR101936

9. ATP:IDP phosphotransferase (rxn00515_c0), EC 2.7.4.6
   ATP + IDP ⇌ ADP + ITP  (cytosol)
   Genes: CP000140_1_1603
   KEGG R00722; MetaNetX MNXR101941

10. ATP:dADP phosphotransferase (rxn00839_c0), EC 2.7.4.6
   ATP + dADP ⇌ ADP + dATP  (cytosol)
   Genes: CP000140_1_1603
   KEGG R01137; MetaNetX MNXR101940

11. ATP:dGDP phosphotransferase (rxn01353_c0), EC 2.7.4.6
   ATP + dGDP ⇌ ADP + dGTP  (cytosol)
   Genes: CP000140_1_1603
   KEGG R01857; MetaNetX MNXR96118

12. ATP:dTDP phosphotransferase (rxn01512_c0), EC 2.7.4.6
   ATP + dTDP ⇌ ADP + TTP  (cytosol)
   Genes: CP000140_1_1603
   KEGG R02093; MetaNetX MNXR101937

13. ATP:dCDP phosphotransferase (rxn01673_c0), EC 2.7.4.6
   ATP + dCDP ⇌ ADP + dCTP  (cytosol)
   Genes: CP000140_1_1603
   KEGG R02326; MetaNetX MNXR101939

14. ATP:dUDP phosphotransferase (rxn01678_c0), EC 2.7.4.6
   ATP + dUDP ⇌ ADP + dUTP  (cytosol)
   Genes: CP000140_1_1603
   KEGG R02331; MetaNetX MNXR101938

15. ATP:dIDP phosphotransferase (rxn02517_c0), EC 2.7.4.6
   ATP + dIDP ⇌ ADP + dITP  (cytosol)
   Genes: CP000140_1_1603
   KEGG R03530; MetaNetX MNXR101934

16. GDP diphosphokinase (rxn08598_c0), EC 2.7.6.5
   ATP + GDP → 2 H+ + AMP + Guanosine 3',5'-bis(diphosphate)  (cytosol)
   Genes: CP000140_1_2081 or CP000140_1_2577
   MetaNetX MNXR100088

Genes: CP000140_1_1603, CP000140_1_2081, CP000140_1_2577